Inositol phosphate metabolism in Hoylesella enoeca
Subsystem of 76123.5 (emmamglass/ProbioticsAndWomensHealth), a genome-scale metabolic model of Hoylesella enoeca. It holds 3 reactions and 3 genes.
The model file names no subsystems; reactions are grouped by the subsystem or pathway that their identifiers have in BiGG, VMH, KEGG or MetaCyc, so a group may be only a fragment of its pathway.
Identifiers like psac:PSM36_1243 are KEGG genes, often of other species, which seem to stand in for this genome's matching genes.

1. Scyllo-Inositol:Nad+ Oxidoreductase (rxn16800_c), EC 1.1.1.-, 1.1.1.370
   scyllo-Inositol + NAD <-> 2-Inosose + NADH + H+  (cytosol)
   Genes: psac:PSM36_1243

2. scyllo-inositol:NADP+ oxidoreductase (rxn16801_c), EC 1.1.1.-, 1.1.1.371
   NADP + scyllo-Inositol <-> NADPH + H+ + 2-Inosose  (cytosol)
   Genes: bcr:BCAH187_A3622

3. Inositol-1,3,4,5-Tetrakisphosphate 3-Phosphatase (rxn17854_c), EC 3.1.3.62
   Inositol 1,3,4,5-tetrakisphosphate + H2O <-> Ins(1,4,5)P3 + Phosphate  (cytosol)
   Genes: fpp:FPB0191_00112

Genes: psac:PSM36_1243, bcr:BCAH187_A3622, fpp:FPB0191_00112